AGORA2 Sarcina nov ERR2221381: Propanoate metabolism
Organism: Sarcina nov ERR2221381
3 reactions and 4 genes.

- 2-Oxobutanoate + Coenzyme A → Formate + Propanoyl-CoA in the cytosol. 2-Oxobutanoate formate lyase (EC 2.3.1.54), encoded by ERR2221381.contigs.RAST.CDS.1268.
- hydrogenphosphate + Propanoyl-CoA → Coenzyme A + Propanoyl phosphate in the cytosol. Phosphate acetyltransferase (EC 2.3.1.8), encoded by ERR2221381.contigs.RAST.CDS.1774.
- ADP + Propanoyl phosphate ⇌ ATP + Propionate in the cytosol. Propionate kinase (EC 2.7.2.1), encoded by ERR2221381.contigs.RAST.CDS.1901 or ERR2221381.contigs.RAST.CDS.1775.